# Nucleotide excision repair - Streptomyces sp. S6
KEGG pathway stry03420
Organism: Streptomyces sp. S6 (Prokaryotes > Bacteria > Actinomycetota > Streptomyces)
The steps and any description are KEGG's general ones. This genome's genes are matched to them by orthology.
Class: Genetic Information Processing > Replication and repair

[Genes]
uvrA (EQG64_06450): excinuclease ABC subunit UvrA [K03701]
uvrB (EQG64_06480): excinuclease ABC subunit UvrB [K03702]
pcrA (EQG64_22085): DNA helicase PcrA [K03657; EC 5.6.2.4]
EQG64_06625: DNA polymerase I [K02335; EC 2.7.7.7]
ligA (EQG64_25805): NAD-dependent DNA ligase LigA [K01972; EC 6.5.1.2]
EQG64_19735: DEAD/DEAH box helicase [K10843; EC 5.6.2.4]
